# De Novo Triacylglycerol Biosynthesis TG(14:0/15:0/24:0) (SMP0087997, PW089016)

Organism: Rattus norvegicus
Category: Metabolic
Propagated by homology from PW017102

## Description
A triglyceride (TG, triacylglycerol, TAG, or triacylglyceride) is an ester derived from glycerol and three fatty acids. Triglycerides are the main constituents of body fat in humans and other animals, as well as vegetable fat. They are also present in the blood to enable the bidirectional transference of adipose fat and blood glucose from the liver, and are a major component of human skin oils (Wikipedia). De novo biosynthesis of triglycerides is also known as the phosphatidic acid pathway, and it is mainly associated with the liver and adipose tissue. All membrane-localized enzymes are coloured dark green in the image. First, dihydroxyacetone phosphate (or glycerone phosphate) from glycolysis is used by the cytosolic enzyme glycerol-3-phosphate dehydrogenase [NAD(+)] to synthesize sn-glycerol 3-phosphate. Second, the mitochondrial outer membrane enzyme glycerol-3-phosphate acyltransferase esterifies an acyl-group to the sn-1 position of sn-glycerol 3-phosphate to form 1-acyl-sn-glycerol 3-phosphate (lysophosphatidic acid or LPA). The next three steps are localized to the endoplasmic reticulum membrane. The enzyme 1-acyl-sn-glycerol-3-phosphate acyltransferase converts LPA into phosphatidic acid (1,2-diacyl-sn-glycerol 3-phosphate) by esterifying an acyl-group to the sn-2 position of the glycerol backbone. Next, magnesium-dependent phosphatidate phosphatase catalyzes the conversion of phosphatidic acid into diacylglycerol. Last, the enzyme diacylglycerol O-acyltransferase synthesizes triacylglycerol from diacylglycerol and a fatty acyl-CoA.

## Reactions and transport
1. NADH + Dihydroxyacetone phosphate + Hydrogen Ion => NAD + Glycerol 3-phosphate; catalyst: Glycerol-3-phosphate dehydrogenase [NAD(+)], cytoplasmic (Gpd1l)
2. Tetradecanoyl-CoA + Glycerol 3-phosphate => Coenzyme A + LPA(14:0/0:0); catalyst: Glycerol-3-phosphate acyltransferase 2, mitochondrial (Gpat2)
3. Transport: LPA(14:0/0:0) [Mitochondrial Outer Membrane] => LPA(14:0/0:0) [Endoplasmic Reticulum Membrane]
4. Pentadecanoyl-CoA + LPA(14:0/0:0) => Coenzyme A + PA(14:0/15:0); catalyst: 1-acylglycerol-3-phosphate O-acyltransferase 1
5. Water + PA(14:0/15:0) => DG(14:0/15:0/0:0) + Phosphate; catalyst: Lipin 2
6. Tetracosanoyl-CoA + DG(14:0/15:0/0:0) => Coenzyme A + TG(14:0/15:0/24:0); catalyst: Diacylglycerol O-acyltransferase (Dgat1)

## Linked pathways
Glycolysis via Dihydroxyacetone phosphate

## Proteins
Glycerol-3-phosphate dehydrogenase [NAD(+)] (Gpd1l, D3ZAP9); Glycerol-3-phosphate acyltransferase 2, mitochondrial (Gpat2, D3ZI76); 1-acylglycerol-3-phosphate O-acyltransferase 1; Lipin 2; Diacylglycerol O-acyltransferase 1 (Dgat1, Q9ERM3)

## Metabolites
Coenzyme A; DG(14:0/15:0/0:0); Dihydroxyacetone phosphate; Glycerol 3-phosphate; Hydrogen Ion; LPA(14:0/0:0); NAD; NADH; PA(14:0/15:0); Pentadecanoyl-CoA; Phosphate; TG(14:0/15:0/24:0); Tetracosanoyl-CoA; Tetradecanoyl-CoA; Water